# Metabolic pathways - Seonamhaeicola sp. S2-3 (part 4 of 6)
KEGG pathway seon01100
Organism: Seonamhaeicola sp. S2-3 (Prokaryotes > Bacteria > Bacteroidota > Seonamhaeicola)
Derived from the reference map by orthology, which does not show that the pathway is active here.

## Pantothenate biosynthesis, valine/L-aspartate => pantothenate (module M00119, partly present)
(2) 3-Methyl-2-oxobutanoic acid <=> 2-Dehydropantoate. 5,10-Methylenetetrahydrofolate + 3-Methyl-2-oxobutanoic acid + H2O <=> Tetrahydrofolate + 2-Dehydropantoate (R01226, EC 2.1.2.11). Catalysed by 3-methyl-2-oxobutanoate hydroxymethyltransferase: BWZ22_15160.
(3) 2-Dehydropantoate <=> (R)-Pantoate. Reaction R02472. No gene is listed for this step.
(4) New starting compound: L-Aspartate <=> beta-Alanine. L-Aspartate <=> beta-Alanine + CO2 (R00489, EC 4.1.1.11). Catalysed by aspartate 1-decarboxylase: BWZ22_07865.
(5) (R)-Pantoate + beta-Alanine <=> Pantothenate. ATP + (R)-Pantoate + beta-Alanine <=> AMP + Diphosphate + Pantothenate (R02473, EC 6.3.2.1). Catalysed by pantoate--beta-alanine ligase: BWZ22_07860.

## C5 isoprenoid biosynthesis, mevalonate pathway (module M00095, partly present)
(1) Acetyl-CoA <=> Acetoacetyl-CoA. 2 Acetyl-CoA <=> CoA + Acetoacetyl-CoA (R00238, EC 2.3.1.16, 2.3.1.9). Catalysed by acetyl-CoA C-acetyltransferase: BWZ22_12615; acetyl-CoA acyltransferase: BWZ22_10950.
(2) Acetoacetyl-CoA + Acetyl-CoA <=> (S)-3-Hydroxy-3-methylglutaryl-CoA. Reaction R01978. No gene is listed for this step.
(3) (S)-3-Hydroxy-3-methylglutaryl-CoA <=> (R)-Mevalonate. Reaction R02082. No gene is listed for this step.
(4) (R)-Mevalonate <=> (R)-5-Phosphomevalonate. ATP + (R)-Mevalonate <=> ADP + (R)-5-Phosphomevalonate (R02245, EC 2.7.1.36). Catalysed by mevalonate kinase: BWZ22_09335.
(5) (R)-5-Phosphomevalonate <=> (R)-5-Diphosphomevalonate. Reaction R03245. No gene is listed for this step.
(6) (R)-5-Diphosphomevalonate <=> Isopentenyl diphosphate. ATP + (R)-5-Diphosphomevalonate <=> ADP + Orthophosphate + Isopentenyl diphosphate + CO2 (R01121, EC 4.1.1.33). Catalysed by diphosphomevalonate decarboxylase: BWZ22_09330.
(7) Isopentenyl diphosphate <=> Dimethylallyl diphosphate (R01123, EC 5.3.3.2). Catalysed by isopentenyl-diphosphate Delta-isomerase: BWZ22_01820.

## Assimilatory sulfate reduction, sulfate => H2S (module M00176, partly present)
(1) Sulfate <=> Adenylyl sulfate. ATP + Sulfate <=> Diphosphate + Adenylyl sulfate (R00529, EC 2.7.7.4). Catalysed by sulfate adenylyltransferase subunit 1: BWZ22_09430; sulfate adenylyltransferase subunit 2: BWZ22_09425.
(2) Adenylyl sulfate <=> 3'-Phosphoadenylyl sulfate. Reaction R00509. No gene is listed for this step.
(3) 3'-Phosphoadenylyl sulfate <=> Sulfite. Thioredoxin + 3'-Phosphoadenylyl sulfate <=> Thioredoxin disulfide + Sulfite + Adenosine 3',5'-bisphosphate (R02021, EC 1.8.4.8). Catalysed by phosphoadenosine phosphosulfate reductase: BWZ22_09420.
(4) Sulfite <=> Hydrogen sulfide. Hydrogen sulfide + 3 NADP+ + 3 H2O <=> Sulfite + 3 NADPH + 3 H+ (R00858, EC 1.8.1.2). Catalysed by sulfite reductase (NADPH) flavoprotein alpha-component: BWZ22_15600; sulfite reductase (NADPH) hemoprotein beta-component: BWZ22_15605. Alternatively: Hydrogen sulfide + 6 Oxidized ferredoxin + 3 H2O <=> Sulfite + 6 Reduced ferredoxin + 6 H+ (R00859, EC 1.8.7.1). Catalysed by sulfite reductase (ferredoxin): BWZ22_09435.

## Molybdenum cofactor biosynthesis, GTP => molybdenum cofactor (module M00880, partly present)
(1) GTP <=> (8S)-3',8-Cyclo-7,8-dihydroguanosine 5'-triphosphate. GTP + S-Adenosyl-L-methionine + Reduced acceptor <=> (8S)-3',8-Cyclo-7,8-dihydroguanosine 5'-triphosphate + 5'-Deoxyadenosine + L-Methionine + Acceptor (R09394, EC 4.1.99.22). Catalysed by GTP 3',8-cyclase: BWZ22_15995.
(2) (8S)-3',8-Cyclo-7,8-dihydroguanosine 5'-triphosphate <=> Precursor Z. (8S)-3',8-Cyclo-7,8-dihydroguanosine 5'-triphosphate + H2O <=> Precursor Z + Diphosphate (R11372, EC 4.6.1.17). Catalysed by cyclic pyranopterin monophosphate synthase: BWZ22_15990.
(3) Precursor Z <=> Molybdopterin. Precursor Z + 2 Thiocarboxy-[sulfur-carrier protein] <=> Molybdopterin + 2 Sulfur-carrier protein (R09395, EC 2.8.1.12). Catalysed by molybdopterin synthase catalytic subunit: BWZ22_15980.
(4) Molybdopterin <=> Adenylated molybdopterin. Reaction R09726. No gene is listed for this step.
(5) Adenylated molybdopterin <=> Molybdoenzyme molybdenum cofactor. Adenylated molybdopterin + Molybdate <=> Molybdoenzyme molybdenum cofactor + AMP + H2O (R09735, EC 2.10.1.1). Catalysed by molybdopterin molybdotransferase: BWZ22_15950.

## UDP-MurNAc biosynthesis, Fru-6P => UDP-MurNAc (module M00995, partly present)
(1) D-Fructose 6-phosphate <=> D-Glucosamine 6-phosphate. L-Glutamine + D-Fructose 6-phosphate <=> L-Glutamate + D-Glucosamine 6-phosphate (R00768, EC 2.6.1.16). Catalysed by glutamine---fructose-6-phosphate transaminase (isomerizing): BWZ22_07845.
(2) D-Glucosamine 6-phosphate <=> alpha-D-Glucosamine 1-phosphate. Reaction R02060. No gene is listed for this step.
(3) alpha-D-Glucosamine 1-phosphate <=> N-Acetyl-alpha-D-glucosamine 1-phosphate. Reaction R05332. No gene is listed for this step.
(4) N-Acetyl-alpha-D-glucosamine 1-phosphate <=> UDP-N-acetyl-alpha-D-glucosamine. Reaction R00416. No gene is listed for this step.
(5) UDP-N-acetyl-alpha-D-glucosamine <=> UDP-N-acetyl-3-(1-carboxyvinyl)-D-glucosamine. Phosphoenolpyruvate + UDP-N-acetyl-alpha-D-glucosamine <=> UDP-N-acetyl-3-(1-carboxyvinyl)-D-glucosamine + Orthophosphate (R00660, EC 2.5.1.7). Catalysed by UDP-N-acetylglucosamine 1-carboxyvinyltransferase: BWZ22_16235.
(6) UDP-N-acetyl-3-(1-carboxyvinyl)-D-glucosamine <=> UDP-N-acetylmuramate. UDP-N-acetylmuramate + NAD+ <=> UDP-N-acetyl-3-(1-carboxyvinyl)-D-glucosamine + NADH + H+ (R03191, EC 1.3.1.98). Catalysed by UDP-N-acetylmuramate dehydrogenase: BWZ22_12050. Alternatively: UDP-N-acetylmuramate + NADP+ <=> UDP-N-acetyl-3-(1-carboxyvinyl)-D-glucosamine + NADPH + H+ (R03192, EC 1.3.1.98). Catalysed by UDP-N-acetylmuramate dehydrogenase: BWZ22_12050.

## Phenylalanine biosynthesis, chorismate => phenylpyruvate => phenylalanine (module M00024, partly present)
(1) Chorismate <=> Prephenate (R01715, EC 5.4.99.5). Catalysed by chorismate mutase: BWZ22_09520.
(2) Prephenate <=> Phenylpyruvate. Prephenate <=> Phenylpyruvate + H2O + CO2 (R01373, EC 4.2.1.51). Catalysed by prephenate dehydratase: BWZ22_09505.
(3) Phenylpyruvate <=> L-Phenylalanine. L-Phenylalanine + 2-Oxoglutarate <=> Phenylpyruvate + L-Glutamate (R00694, EC 2.6.1.1, 2.6.1.9). Catalysed by aspartate aminotransferase: BWZ22_11945; histidinol-phosphate aminotransferase: BWZ22_14550.

## C1-unit interconversion, prokaryotes (module M00140, partly present)
(1) Tetrahydrofolate <=> 5,10-Methylenetetrahydrofolate. 5,10-Methylenetetrahydrofolate + Glycine + H2O <=> Tetrahydrofolate + L-Serine (R00945, EC 2.1.2.1). Catalysed by glycine hydroxymethyltransferase: glyA (BWZ22_13675).
(2) 5,10-Methylenetetrahydrofolate <=> 5,10-Methenyltetrahydrofolate. 5,10-Methylenetetrahydrofolate + NADP+ <=> 5,10-Methenyltetrahydrofolate + NADPH (R01220, EC 1.5.1.5). Catalysed by methylenetetrahydrofolate dehydrogenase (NADP+) / methenyltetrahydrofolate cyclohydrolase: BWZ22_03340.
(3) 5,10-Methenyltetrahydrofolate <=> 10-Formyltetrahydrofolate. 5,10-Methenyltetrahydrofolate + H2O <=> 10-Formyltetrahydrofolate + H+ (R01655, EC 3.5.4.9). Catalysed by methylenetetrahydrofolate dehydrogenase (NADP+) / methenyltetrahydrofolate cyclohydrolase: BWZ22_03340.
(4) 10-Formyltetrahydrofolate <=> Tetrahydrofolate. Reaction R00943. No gene is listed for this step.

## Propanoyl-CoA metabolism, propanoyl-CoA => succinyl-CoA (module M00741, partly present)
(1) Propanoyl-CoA <=> (S)-Methylmalonyl-CoA. ATP + Propanoyl-CoA + HCO3- <=> ADP + Orthophosphate + (S)-Methylmalonyl-CoA (R01859, EC 6.4.1.3). Catalysed by propionyl-CoA carboxylase beta subunit: BWZ22_00950.
(2) (S)-Methylmalonyl-CoA <=> (R)-Methylmalonyl-CoA. (R)-Methylmalonyl-CoA <=> (S)-Methylmalonyl-CoA (R02765, EC 5.1.99.1). Catalysed by methylmalonyl-CoA/ethylmalonyl-CoA epimerase: BWZ22_06630.
(3) (R)-Methylmalonyl-CoA <=> Succinyl-CoA (R00833, EC 5.4.99.2). Catalysed by methylmalonyl-CoA mutase: BWZ22_04255.

## Thiamine salvage pathway, HMP/HET => TMP (module M00899, partly present)
(1) 5-(2-Hydroxyethyl)-4-methylthiazole <=> 4-Methyl-5-(2-phosphooxyethyl)thiazole. Reaction R04448. No gene is listed for this step.
(2) New starting compound: 4-Amino-5-hydroxymethyl-2-methylpyrimidine <=> 4-Amino-2-methyl-5-(phosphooxymethyl)pyrimidine. ATP + 4-Amino-5-hydroxymethyl-2-methylpyrimidine <=> ADP + 4-Amino-2-methyl-5-(phosphooxymethyl)pyrimidine (R03471, EC 2.7.1.49). Catalysed by hydroxymethylpyrimidine/phosphomethylpyrimidine kinase: BWZ22_05180.
(3) 4-Amino-2-methyl-5-(phosphooxymethyl)pyrimidine <=> 4-Amino-5-hydroxymethyl-2-methylpyrimidine diphosphate. Reaction R04509 (BWZ22_05180), as in step 7 of module M00127.
(4) 4-Amino-5-hydroxymethyl-2-methylpyrimidine diphosphate + 4-Methyl-5-(2-phosphooxyethyl)thiazole <=> Thiamin monophosphate. 4-Amino-5-hydroxymethyl-2-methylpyrimidine diphosphate + 4-Methyl-5-(2-phosphooxyethyl)thiazole <=> Diphosphate + Thiamin monophosphate (R03223, EC 2.5.1.3). Catalysed by thiamine-phosphate pyrophosphorylase: BWZ22_05175, BWZ22_05185.

## Assimilatory nitrate reduction, nitrate => ammonia (module M00531, partly present)
(1) Nitrate <=> Nitrite. Nitrite + H2O + 2 Oxidized ferredoxin <=> Nitrate + 2 Reduced ferredoxin (R00791, EC 1.7.7.2). Catalysed by ferredoxin-nitrate reductase: BWZ22_16010.
(2) Nitrite <=> Ammonia. Ammonia + 3 NAD+ + 2 H2O <=> Nitrite + 3 NADH + 3 H+ (R00787, EC 1.7.1.15). Catalysed by nitrite reductase (NADH) large subunit: BWZ22_16045; nitrite reductase (NADH) small subunit: BWZ22_16040.

## Guanine ribonucleotide degradation, GMP => Urate (module M00959, partly present)
(1) GMP <=> Guanosine. GMP + H2O <=> Guanosine + Orthophosphate (R01227, EC 3.1.3.5). Catalysed by 5'-nucleotidase: BWZ22_00070, BWZ22_09365; 5'/3'-nucleotidase: BWZ22_02710.
(2) Guanosine <=> Guanine. Guanosine + Orthophosphate <=> Guanine + alpha-D-Ribose 1-phosphate (R02147, EC 2.4.2.1). Catalysed by purine-nucleoside phosphorylase: BWZ22_09100; purine-nucleoside phosphorylase: BWZ22_13625.
(3) Guanine <=> Xanthine. Reaction R01676. No gene is listed for this step.
(4) Xanthine <=> Urate. Reaction R02103 or R02107. No gene is listed for this step.

## Zeaxanthin biosynthesis, lycopene => beta-carotene => zeaxanthin (module M01045, partly present)
(1) Lycopene <=> gamma-Carotene. Reaction R05341. No gene is listed for this step.
(2) gamma-Carotene <=> beta-Carotene. Reaction R03824. No gene is listed for this step.
(3) beta-Carotene => beta-Cryptoxanthin. beta-Carotene + 2 Reduced ferredoxin + H+ + Oxygen <=> beta-Cryptoxanthin + 2 Oxidized ferredoxin + H2O (R07558, EC 1.14.15.24). Catalysed by beta-carotene 3-hydroxylase: BWZ22_12350.
(4) beta-Cryptoxanthin => Zeaxanthin. beta-Cryptoxanthin + 2 Reduced ferredoxin + H+ + Oxygen <=> Zeaxanthin + 2 Oxidized ferredoxin + H2O (R07559, EC 1.14.15.24). Catalysed by beta-carotene 3-hydroxylase: BWZ22_12350.

## Further reactions
  (S)-3-Hydroxyhexadecanoyl-CoA <=> 3-Oxopalmitoyl-CoA. (S)-3-Hydroxyhexadecanoyl-CoA + NAD+ <=> 3-Oxopalmitoyl-CoA + NADH + H+ (R04737, EC 1.1.1.35). Catalysed by 3-hydroxyacyl-CoA dehydrogenase: BWZ22_10955.
  3-Oxopalmitoyl-CoA <=> Tetradecanoyl-CoA + Acetyl-CoA. Tetradecanoyl-CoA + Acetyl-CoA <=> CoA + 3-Oxopalmitoyl-CoA (R03991, EC 2.3.1.16). Catalysed by acetyl-CoA acyltransferase: BWZ22_10950.
  (S)-3-Hydroxytetradecanoyl-CoA <=> 3-Oxotetradecanoyl-CoA. (S)-3-Hydroxytetradecanoyl-CoA + NAD+ <=> 3-Oxotetradecanoyl-CoA + NADH (R04739, EC 1.1.1.35). Catalysed by 3-hydroxyacyl-CoA dehydrogenase: BWZ22_10955.
  3-Oxotetradecanoyl-CoA <=> Lauroyl-CoA + Acetyl-CoA. Lauroyl-CoA + Acetyl-CoA <=> CoA + 3-Oxotetradecanoyl-CoA (R03858, EC 2.3.1.16). Catalysed by acetyl-CoA acyltransferase: BWZ22_10950.
  (S)-3-Hydroxydodecanoyl-CoA <=> 3-Oxododecanoyl-CoA. (S)-3-Hydroxydodecanoyl-CoA + NAD+ <=> 3-Oxododecanoyl-CoA + NADH + H+ (R04741, EC 1.1.1.35). Catalysed by 3-hydroxyacyl-CoA dehydrogenase: BWZ22_10955.
  3-Oxododecanoyl-CoA <=> Decanoyl-CoA + Acetyl-CoA. Decanoyl-CoA + Acetyl-CoA <=> CoA + 3-Oxododecanoyl-CoA (R04742, EC 2.3.1.16). Catalysed by acetyl-CoA acyltransferase: BWZ22_10950.
  (S)-Hydroxydecanoyl-CoA <=> 3-Oxodecanoyl-CoA. (S)-Hydroxydecanoyl-CoA + NAD+ <=> 3-Oxodecanoyl-CoA + NADH + H+ (R04743, EC 1.1.1.35). Catalysed by 3-hydroxyacyl-CoA dehydrogenase: BWZ22_10955.
  3-Oxodecanoyl-CoA <=> Octanoyl-CoA + Acetyl-CoA. Octanoyl-CoA + Acetyl-CoA <=> CoA + 3-Oxodecanoyl-CoA (R03778, EC 2.3.1.16). Catalysed by acetyl-CoA acyltransferase: BWZ22_10950.
  (S)-3-Hydroxyoctanoyl-CoA <=> 3-Oxooctanoyl-CoA. (S)-3-Hydroxyoctanoyl-CoA + NAD+ <=> 3-Oxooctanoyl-CoA + NADH + H+ (R04745, EC 1.1.1.35). Catalysed by 3-hydroxyacyl-CoA dehydrogenase: BWZ22_10955.
  3-Oxooctanoyl-CoA <=> Hexanoyl-CoA + Acetyl-CoA. Hexanoyl-CoA + Acetyl-CoA <=> CoA + 3-Oxooctanoyl-CoA (R04747, EC 2.3.1.16). Catalysed by acetyl-CoA acyltransferase: BWZ22_10950.
  (S)-Hydroxyhexanoyl-CoA <=> 3-Oxohexanoyl-CoA. (S)-Hydroxyhexanoyl-CoA + NAD+ <=> 3-Oxohexanoyl-CoA + NADH + H+ (R04748, EC 1.1.1.35). Catalysed by 3-hydroxyacyl-CoA dehydrogenase: BWZ22_10955.
  3-Oxohexanoyl-CoA <=> Butanoyl-CoA + Acetyl-CoA. Acetyl-CoA + Butanoyl-CoA <=> CoA + 3-Oxohexanoyl-CoA (R01177, EC 2.3.1.16, 2.3.1.9). Catalysed by acetyl-CoA C-acetyltransferase: BWZ22_12615; acetyl-CoA acyltransferase: BWZ22_10950.
  Crotonoyl-CoA <=> (S)-3-Hydroxybutanoyl-CoA. (S)-3-Hydroxybutanoyl-CoA <=> Crotonoyl-CoA + H2O (R03026, EC 4.2.1.150). Catalysed by short-chain-enoyl-CoA hydratase: BWZ22_07420.
  (S)-3-Hydroxybutanoyl-CoA <=> Acetoacetyl-CoA. (S)-3-Hydroxybutanoyl-CoA + NAD+ <=> Acetoacetyl-CoA + NADH + H+ (R01975, EC 1.1.1.35). Catalysed by 3-hydroxyacyl-CoA dehydrogenase: BWZ22_10955.
  3-Oxo-OPC8-CoA <=> OPC6-CoA. OPC6-CoA + Acetyl-CoA <=> CoA + 3-Oxo-OPC8-CoA (R07891, EC 2.3.1.16). Catalysed by acetyl-CoA acyltransferase: BWZ22_10950.
  3-Oxo-OPC6-CoA <=> OPC4-CoA. OPC4-CoA + Acetyl-CoA <=> CoA + 3-Oxo-OPC6-CoA (R07895, EC 2.3.1.16). Catalysed by acetyl-CoA acyltransferase: BWZ22_10950.
  3-Oxo-OPC4-CoA <=> (+)-7-Isojasmonic acid CoA. (+)-7-Isojasmonic acid CoA + Acetyl-CoA <=> CoA + 3-Oxo-OPC4-CoA (R07899, EC 2.3.1.16). Catalysed by acetyl-CoA acyltransferase: BWZ22_10950.
  Pyruvate <=> Oxaloacetate. ATP + Pyruvate + HCO3- <=> ADP + Orthophosphate + Oxaloacetate (R00344, EC 6.4.1.1). Catalysed by pyruvate carboxylase: BWZ22_09210.
  (2S)-Ethylmalonyl-CoA <=> (2R)-Ethylmalonyl-CoA (R09979, EC 5.1.99.1). Catalysed by methylmalonyl-CoA/ethylmalonyl-CoA epimerase: BWZ22_06630.
  2-Oxoglutarate <=> L-Glutamate. L-Glutamate + NADP+ + H2O <=> 2-Oxoglutarate + Ammonia + NADPH + H+ (R00248, EC 1.4.1.13, 1.4.1.3, 1.4.1.4). Catalysed by glutamate dehydrogenase (NAD(P)+): BWZ22_11000; glutamate dehydrogenase (NADP+): BWZ22_07765; glutamate synthase (NADPH) large chain: BWZ22_05795; glutamate synthase (NADPH) small chain: gltD (BWZ22_05800).
  D-Erythrose 4-phosphate + Glycerone phosphate <=> Sedoheptulose 1,7-bisphosphate. Sedoheptulose 1,7-bisphosphate <=> Glycerone phosphate + D-Erythrose 4-phosphate (R01829, EC 4.1.2.13). Catalysed by fructose-bisphosphate aldolase, class II: BWZ22_11905.
  Glutaryl-CoA <=> Crotonoyl-CoA. Glutaryl-CoA + Electron-transferring flavoprotein <=> Crotonoyl-CoA + Reduced electron-transferring flavoprotein + CO2 (R02488, EC 1.3.8.6). Catalysed by glutaryl-CoA dehydrogenase: BWZ22_04850.
  L-2-Aminoadipate 6-semialdehyde <=> L-2-Aminoadipate (R13037). Catalysed by L-aminoadipate-semialdehyde dehydrogenase: BWZ22_06295.
  Hydroxypyruvate <=> D-Glycerate. D-Glycerate + NAD+ <=> Hydroxypyruvate + NADH + H+ (R01388, EC 1.1.1.29). Catalysed by glycerate dehydrogenase: BWZ22_12340.
  D-Glycerate <=> 2-Phospho-D-glycerate. D-Glycerate + ATP <=> 2-Phospho-D-glycerate + ADP (R08572, EC 2.7.1.165). Catalysed by glycerate 2-kinase: BWZ22_05075.
  2-Phosphoglycolate <=> Glycolate. 2-Phosphoglycolate + H2O <=> Glycolate + Orthophosphate (R01334, EC 3.1.3.18). Catalysed by phosphoglycolate phosphatase: BWZ22_01015.
  Uridine <=> alpha-D-Ribose 1-phosphate. Uridine + Orthophosphate <=> Uracil + alpha-D-Ribose 1-phosphate (R01876, EC 2.4.2.3). Catalysed by uridine phosphorylase: BWZ22_14210.
  D-Ribulose 1-phosphate <=> Glycerone phosphate. D-Ribulose 1-phosphate <=> Glycerone phosphate + Glycolaldehyde (R12696, EC 4.1.2.17). Catalysed by L-fuculose-phosphate aldolase: BWZ22_10575.
  2-Methoxy-6-all-trans-polyprenyl-1,4-benzoquinol <=> 5-Methoxy-2-methyl-3-(all-trans-polyprenyl)benzene-1,4-diol. S-Adenosyl-L-methionine + 2-Methoxy-6-all-trans-polyprenyl-1,4-benzoquinol <=> S-Adenosyl-L-homocysteine + 5-Methoxy-2-methyl-3-(all-trans-polyprenyl)benzene-1,4-diol (R09737, EC 2.1.1.201). Catalysed by demethylmenaquinone methyltransferase / 2-methoxy-6-polyprenyl-1,4-benzoquinol methylase: BWZ22_11925.
  UDP-glucose <=> UDP-glucuronate. UDP-glucose + H2O + 2 NAD+ <=> UDP-glucuronate + 2 NADH + 2 H+ (R00286, EC 1.1.1.22). Catalysed by UDPglucose 6-dehydrogenase: BWZ22_07015.
  D-Xylulose <=> D-Xylulose 5-phosphate. ATP + D-Xylulose <=> ADP + D-Xylulose 5-phosphate (R01639, EC 2.7.1.17). Catalysed by xylulokinase: BWZ22_06045.
  Cob(II)yrinate a,c diamide <=> Adenosyl cobyrinate a,c diamide. 2 ATP + 2 Cob(II)yrinate a,c diamide + [Reduced NADPH---hemoprotein reductase] <=> 2 Triphosphate + 2 Adenosyl cobyrinate a,c diamide + [Oxidized NADPH---hemoprotein reductase] (R12184, EC 2.5.1.17). Catalysed by cob(I)alamin adenosyltransferase: BWZ22_01635.
  2-Hydroxy-6-ketononatrienedioate <=> 2-Hydroxy-2,4-pentadienoate. 2-Hydroxy-6-ketononatrienedioate + H2O <=> 2-Hydroxy-2,4-pentadienoate + Fumarate (R06789, EC 3.7.1.14). Catalysed by 2-hydroxy-6-oxonona-2,4-dienedioate hydrolase: BWZ22_02690.
  (GlcA)2 (GlcN)1 (GlcNAc)1 (LIdoA)1 (S)4 <=> (GlcA)2 (GlcN)1 (GlcNAc)1 (LIdoA)1 (S)3. G13034 + H2O <=> G13035 + Sulfate (R07812, EC 3.1.6.13). Catalysed by iduronate 2-sulfatase: BWZ22_10495, BWZ22_10535, BWZ22_10550, BWZ22_11745.
  (GlcA)2 (GlcN)1 (GlcNAc)1 (S)3 <=> (GlcA)2 (GlcN)1 (GlcNAc)1 (S)2. G13036 + H2O <=> G13037 + Sulfate (R07814, EC 3.10.1.1). Catalysed by N-sulfoglucosamine sulfohydrolase: BWZ22_10260.
  Phenylacetyl-CoA <=> 2-(1,2-Epoxy-1,2-dihydrophenyl)acetyl-CoA. Phenylacetyl-CoA + Oxygen + NADPH + H+ <=> 2-(1,2-Epoxy-1,2-dihydrophenyl)acetyl-CoA + H2O + NADP+ (R09838, EC 1.14.13.149). Catalysed by ring-1,2-phenylacetyl-CoA epoxidase subunit PaaE: BWZ22_07070.
  (3S)-3-Hydroxyadipyl-CoA <=> 3-Oxoadipyl-CoA. (3S)-3-Hydroxyadipyl-CoA + NAD+ <=> 3-Oxoadipyl-CoA + NADH + H+ (R06941, EC 1.1.1.157). Catalysed by 3-hydroxybutyryl-CoA dehydrogenase: BWZ22_12155.
  3-Oxoadipyl-CoA <=> Succinyl-CoA. Succinyl-CoA + Acetyl-CoA <=> CoA + 3-Oxoadipyl-CoA (R00829, EC 2.3.1.16). Catalysed by acetyl-CoA acyltransferase: BWZ22_10950.
  Coproporphyrin III <=> Fe-coproporphyrin III. Fe-coproporphyrin III + 2 H+ <=> Coproporphyrin III + Fe2+ (R11329, EC 4.99.1.9). Catalysed by protoporphyrin/coproporphyrin ferrochelatase: BWZ22_07400.
  (Z)-But-2-ene-1,2,3-tricarboxylate <=> (2S,3R)-3-Hydroxybutane-1,2,3-tricarboxylate. (2S,3R)-3-Hydroxybutane-1,2,3-tricarboxylate <=> (Z)-But-2-ene-1,2,3-tricarboxylate + H2O (R04425, EC 4.2.1.99). Catalysed by aconitate hydratase 2 / 2-methylisocitrate dehydratase: BWZ22_00525; aconitate hydratase A / 2-methylisocitrate dehydratase: BWZ22_00510.
  L-Leucine <=> 4-Methyl-2-oxopentanoate. L-Leucine + 2-Oxoglutarate <=> 4-Methyl-2-oxopentanoate + L-Glutamate (R01090, EC 2.6.1.42). Catalysed by branched-chain amino acid aminotransferase: BWZ22_02240, BWZ22_16275.
  4-Methyl-2-oxopentanoate + Thiamin diphosphate <=> 3-Methyl-1-hydroxybutyl-ThPP + CO2 (R07601, EC 1.2.4.4). Catalysed by 2-oxoisovalerate dehydrogenase E1 component: BWZ22_14230.
  3-Methyl-1-hydroxybutyl-ThPP + Enzyme N6-(lipoyl)lysine <=> [Dihydrolipoyllysine-residue (2-methylpropanoyl)transferase] S-(3-methylbutanoyl)dihydrolipoyllysine + Thiamin diphosphate (R07602, EC 1.2.4.4). Catalysed by 2-oxoisovalerate dehydrogenase E1 component: BWZ22_14230.
  3-Methylcrotonyl-CoA <=> 3-Methylglutaconyl-CoA. ATP + 3-Methylcrotonyl-CoA + HCO3- <=> ADP + Orthophosphate + 3-Methylglutaconyl-CoA (R04138, EC 6.4.1.4). Catalysed by 3-methylcrotonyl-CoA carboxylase beta subunit: BWZ22_15115.
  (S)-3-Hydroxy-3-methylglutaryl-CoA <=> Acetoacetate. (S)-3-Hydroxy-3-methylglutaryl-CoA <=> Acetyl-CoA + Acetoacetate (R01360, EC 4.1.3.4). Catalysed by hydroxymethylglutaryl-CoA lyase: BWZ22_11795.
  D-Glyceraldehyde 3-phosphate + Pyruvate <=> 1-Deoxy-D-xylulose 5-phosphate. Pyruvate + D-Glyceraldehyde 3-phosphate <=> 1-Deoxy-D-xylulose 5-phosphate + CO2 (R05636, EC 2.2.1.7). Catalysed by 1-deoxy-D-xylulose-5-phosphate synthase: BWZ22_05625.
  Oxaloacetate <=> L-Aspartate. L-Aspartate + 2-Oxoglutarate <=> Oxaloacetate + L-Glutamate (R00355, EC 2.6.1.1). Catalysed by aspartate aminotransferase: BWZ22_11945.
  Anthraniloyl-CoA <=> 2-Methylquinolin-4-ol. Anthraniloyl-CoA + 2 Malonyl-CoA <=> 2-Methylquinolin-4-ol + 3 CO2 + 3 CoA (R12049, EC 2.3.1.-). Catalysed by acyl carrier protein: BWZ22_06365, BWZ22_14745.
  Indoleglycerol phosphate <=> Indole. Indoleglycerol phosphate <=> Indole + D-Glyceraldehyde 3-phosphate (R02340, EC 4.2.1.20). Catalysed by tryptophan synthase alpha chain: BWZ22_02215; tryptophan synthase beta chain: BWZ22_02210.
  Nitrous oxide <=> Nitrogen. Nitrogen + 2 Ferricytochrome c + H2O <=> Nitrous oxide + 2 Ferrocytochrome c + 2 H+ (R02804, EC 1.7.2.4). Catalysed by nitrous-oxide reductase: BWZ22_05530.
  Acetate <=> Acetyl-CoA. ATP + Acetate + CoA <=> AMP + Diphosphate + Acetyl-CoA (R00235, EC 6.2.1.1). Catalysed by acetyl-CoA synthetase: BWZ22_00975.
  2-Amino-3-carboxymuconate semialdehyde <=> 2-Aminomuconate semialdehyde. 2-Amino-3-carboxymuconate semialdehyde <=> 2-Aminomuconate semialdehyde + CO2 (R04323, EC 4.1.1.45). Catalysed by aminocarboxymuconate-semialdehyde decarboxylase: BWZ22_12845.
  5,10-Methylenetetrahydrofolate <=> 5-Methyltetrahydrofolate. 5-Methyltetrahydrofolate + NAD+ <=> 5,10-Methylenetetrahydrofolate + NADH + H+ (R07168, EC 1.5.1.54). Catalysed by methylenetetrahydrofolate reductase (NADH): BWZ22_09475.
  2-Oxo-3-hydroxy-4-phosphobutanoate <=> O-Phospho-4-hydroxy-L-threonine. O-Phospho-4-hydroxy-L-threonine + 2-Oxoglutarate <=> 2-Oxo-3-hydroxy-4-phosphobutanoate + L-Glutamate (R05085, EC 2.6.1.52). Catalysed by phosphoserine aminotransferase: BWZ22_00415.
  3-Amino-2-oxopropyl phosphate <=> Pyridoxine phosphate. 3-Amino-2-oxopropyl phosphate + 1-Deoxy-D-xylulose 5-phosphate <=> Pyridoxine phosphate + Orthophosphate + 2 H2O (R05838, EC 2.6.99.2). Catalysed by pyridoxine 5-phosphate synthase: BWZ22_08555.
  Pyridoxine phosphate <=> Pyridoxal phosphate. Pyridoxine phosphate + Oxygen <=> Hydrogen peroxide + Pyridoxal phosphate (R00278, EC 1.4.3.5). Catalysed by pyridoxamine 5'-phosphate oxidase: BWZ22_13955.
  D-Glyceraldehyde 3-phosphate <=> 3-Phospho-D-glycerate. D-Glyceraldehyde 3-phosphate + NADP+ + H2O <=> 3-Phospho-D-glycerate + NADPH + H+ (R01058, EC 1.2.1.9). Catalysed by glyceraldehyde-3-phosphate dehydrogenase (NADP+): BWZ22_08965.
  IMP <=> Inosine. IMP + H2O <=> Inosine + Orthophosphate (R01126, EC 3.1.3.5). Catalysed by 5'-nucleotidase: BWZ22_00070, BWZ22_09365; 5'/3'-nucleotidase: BWZ22_02710.
  AMP <=> Adenosine. AMP + H2O <=> Adenosine + Orthophosphate (R00183, EC 3.1.3.5). Catalysed by 5'-nucleotidase: BWZ22_00070, BWZ22_09365; 5'/3'-nucleotidase: BWZ22_02710.
  Inosine <=> Hypoxanthine. Inosine + Orthophosphate <=> Hypoxanthine + alpha-D-Ribose 1-phosphate (R01863, EC 2.4.2.1). Catalysed by purine-nucleoside phosphorylase: BWZ22_09100; purine-nucleoside phosphorylase: BWZ22_13625.
  Thiamin monophosphate <=> Thiamine. Thiamin monophosphate + H2O <=> Thiamine + Orthophosphate (R02135, EC 3.1.3.100). Catalysed by ribosome biogenesis GTPase / thiamine phosphate phosphatase: BWZ22_09530.
  2-trans,6-trans-Farnesal <=> Farnesoic acid. 2-trans,6-trans-Farnesal + NAD+ + H2O <=> Farnesoic acid + NADH + H+ (R08146, EC 1.2.1.3). Catalysed by aldehyde dehydrogenase (NAD+): BWZ22_15170.
  L-Threonine <=> 2-Oxobutanoate. L-Threonine <=> 2-Oxobutanoate + Ammonia (R00996, EC 4.3.1.19). Catalysed by threonine dehydratase: BWZ22_08960.
  7,8-Dihydroneopterin 3'-triphosphate <=> 6-Pyruvoyltetrahydropterin. 7,8-Dihydroneopterin 3'-triphosphate <=> 6-Pyruvoyltetrahydropterin + Triphosphate (R04286, EC 4.2.3.12). Catalysed by 6-pyruvoyltetrahydropterin/6-carboxytetrahydropterin synthase: BWZ22_01815, BWZ22_06460.
  L-Serine <=> O-Acetyl-L-serine. L-Serine + Acetyl-CoA <=> O-Acetyl-L-serine + CoA (R00586, EC 2.3.1.30). Catalysed by serine O-acetyltransferase: BWZ22_09455, BWZ22_14735.
  Ammonia <=> L-Glutamine. ATP + L-Glutamate + Ammonia <=> ADP + Orthophosphate + L-Glutamine (R00253, EC 6.3.1.2). Catalysed by glutamine synthetase: BWZ22_02425, BWZ22_02430.
  (2R)-3-Sulfolactate <=> 3-Sulfopyruvate. (2R)-3-Sulfolactate + NAD+ <=> 3-Sulfopyruvate + NADH + H+ (R07136, EC 1.1.1.37). Catalysed by malate dehydrogenase: BWZ22_04410.
  N-Acetylornithine <=> L-Ornithine. N-Acetylornithine + H2O <=> Acetate + L-Ornithine (R00669, EC 3.5.1.16). Catalysed by acetylornithine deacetylase: BWZ22_09020, BWZ22_10855.
  3-Dehydrosphinganine <=> Sphinganine. Sphinganine + NADP+ <=> 3-Dehydrosphinganine + NADPH + H+ (R02978, EC 1.1.1.102). Catalysed by 3-dehydrosphinganine reductase: BWZ22_13760.
  (GalNAc)2 (GlcA)1 (LIdoA)1 (S)3 <=> (GalNAc)2 (GlcA)1 (LIdoA)1 (S)2. G13041 + H2O <=> G13042 + Sulfate (R07821, EC 3.1.6.13). Catalysed by iduronate 2-sulfatase: BWZ22_10495, BWZ22_10535, BWZ22_10550, BWZ22_11745.
  L-Serine <=> Pyruvate. L-Serine <=> Pyruvate + Ammonia (R00220, EC 4.3.1.17, 4.3.1.19). Catalysed by L-serine dehydratase: BWZ22_15125; threonine dehydratase: BWZ22_08960.
  3-Aminopropanal <=> beta-Alanine. 3-Aminopropanal + NAD+ + H2O <=> beta-Alanine + NADH + H+ (R00904, EC 1.2.1.3). Catalysed by aldehyde dehydrogenase (NAD+): BWZ22_15170.
  L-Histidine <=> Hercynine. L-Histidine + 3 S-Adenosyl-L-methionine + H+ <=> Hercynine + 3 S-Adenosyl-L-homocysteine (R01169, EC 2.1.1.44). Catalysed by L-histidine Nalpha-methyltransferase: BWZ22_14315.
  UDP-2-acetamido-2-deoxy-alpha-D-ribo-hex-3-uluronate <=> UDP-2-acetamido-3-amino-2,3-dideoxy-alpha-D-glucuronate. UDP-2-acetamido-2-deoxy-alpha-D-ribo-hex-3-uluronate + L-Glutamate <=> UDP-2-acetamido-3-amino-2,3-dideoxy-alpha-D-glucuronate + 2-Oxoglutarate (R10141, EC 2.6.1.98). Catalysed by UDP-2-acetamido-2-deoxy-ribo-hexuluronate aminotransferase: BWZ22_08700.
  L-Arginine <=> Agmatine. L-Arginine <=> Agmatine + CO2 (R00566, EC 4.1.1.19). Catalysed by arginine decarboxylase: BWZ22_12375.
  N4-Acetylaminobutanal <=> 4-Acetamidobutanoate. N4-Acetylaminobutanal + NAD+ + H2O <=> 4-Acetamidobutanoate + NADH + H+ (R05050, EC 1.2.1.3). Catalysed by aldehyde dehydrogenase (NAD+): BWZ22_15170.
  1-Acyl-sn-glycerol 3-phosphate <=> Phosphatidate. Phosphatidate + CoA <=> 1-Acyl-sn-glycerol 3-phosphate + Acyl-CoA (R02241, EC 2.3.1.51). Catalysed by 1-acyl-sn-glycerol-3-phosphate acyltransferase: BWZ22_07265, BWZ22_07485.
  2,5-Dioxopentanoate <=> 2-Oxoglutarate. 2,5-Dioxopentanoate + NADP+ + H2O <=> 2-Oxoglutarate + NADPH + H+ (R00264, EC 1.2.1.3). Catalysed by aldehyde dehydrogenase (NAD+): BWZ22_15170.
  alpha-Carotene <=> Zeinoxanthin. alpha-Carotene + 2 Reduced ferredoxin + H+ + Oxygen <=> Zeinoxanthin + 2 Oxidized ferredoxin + H2O (R07530, EC 1.14.15.24). Catalysed by beta-carotene 3-hydroxylase: BWZ22_12350.
  Canthaxanthin <=> Phoenicoxanthin. Canthaxanthin + 2 Reduced ferredoxin + H+ + Oxygen <=> Phoenicoxanthin + 2 Oxidized ferredoxin + H2O (R07568, EC 1.14.15.24). Catalysed by beta-carotene 3-hydroxylase: BWZ22_12350.
  Phoenicoxanthin <=> Astaxanthin. Phoenicoxanthin + 2 Reduced ferredoxin + H+ + Oxygen <=> Astaxanthin + 2 Oxidized ferredoxin + H2O (R07572, EC 1.14.15.24). Catalysed by beta-carotene 3-hydroxylase: BWZ22_12350.
  1,6-Anhydro-N-acetyl-beta-muramate <=> N-Acetylmuramic acid 6-phosphate. ATP + 1,6-Anhydro-N-acetyl-beta-muramate + H2O <=> ADP + N-Acetylmuramic acid 6-phosphate (R12755, EC 2.7.1.170). Catalysed by anhydro-N-acetylmuramic acid kinase: BWZ22_09130.
  Prephenate <=> 3-(4-Hydroxyphenyl)pyruvate. Prephenate + NAD+ <=> 3-(4-Hydroxyphenyl)pyruvate + CO2 + NADH + H+ (R01728, EC 1.3.1.12). Catalysed by prephenate dehydrogenase: BWZ22_09515.
  alpha-D-Glucose 6-phosphate <=> D-Glucose 1-phosphate. D-Glucose 1-phosphate <=> alpha-D-Glucose 6-phosphate (R00959, EC 5.4.2.2). Catalysed by phosphoglucomutase: BWZ22_11085.
  L-Arogenate <=> L-Phenylalanine. L-Arogenate <=> L-Phenylalanine + H2O + CO2 (R00691, EC 4.2.1.51). Catalysed by prephenate dehydratase: BWZ22_09505.
  L-Glutamate 5-semialdehyde <=> L-Glutamate. L-Glutamate 5-semialdehyde + NADP+ + H2O <=> L-Glutamate + NADPH + H+ (R13148, EC 1.2.1.88). Catalysed by 1-pyrroline-5-carboxylate dehydrogenase: BWZ22_00020.
  myo-Inositol <=> D-Glucuronate. myo-Inositol + Oxygen <=> D-Glucuronate + H2O (R01184, EC 1.13.99.1). Catalysed by inositol oxygenase: BWZ22_09780.
  Nitrite <=> Ammonia. Ammonia + 2 H2O + 6 Ferricytochrome c <=> Nitrite + 6 Ferrocytochrome c + 6 H+ (R05712, EC 1.7.2.2). Catalysed by nitrite reductase (cytochrome c-552): BWZ22_00995; cytochrome c nitrite reductase small subunit: BWZ22_00990.
  D-Glucose 1-phosphate <=> D-Glucose 6-phosphate (R08639, EC 5.4.2.2). Catalysed by phosphoglucomutase: BWZ22_11085.
  UDP-N-acetyl-alpha-D-glucosamine <=> UDP-N-acetyl-D-mannosamine (R00420, EC 5.1.3.14). Catalysed by UDP-N-acetylglucosamine 2-epimerase (non-hydrolysing): BWZ22_01525.
  Hexadecanoic acid <=> Palmitoyl-CoA. ATP + Hexadecanoic acid + CoA <=> AMP + Palmitoyl-CoA + Diphosphate (R01280, EC 6.2.1.3). Catalysed by long-chain-fatty-acid---CoA ligase: BWZ22_10965.
  D-Ribose 5-phosphate <=> 5-Phospho-alpha-D-ribose 1-diphosphate. ATP + D-Ribose 5-phosphate <=> AMP + 5-Phospho-alpha-D-ribose 1-diphosphate (R01049, EC 2.7.6.1). Catalysed by ribose-phosphate pyrophosphokinase: BWZ22_05985.
  2-Oxoadipate <=> Glutaryl-CoA. 2-Oxoadipate + CoA + NAD+ <=> Glutaryl-CoA + CO2 + NADH + H+ (R01933, EC 1.2.1.-). Catalysed by dihydrolipoyl dehydrogenase: BWZ22_12190, BWZ22_12555; 2-oxoglutarate dehydrogenase E2 component (dihydrolipoamide succinyltransferase): BWZ22_01730, BWZ22_05510.
  Malonyl-[acyl-carrier protein] + Hexadecanoyl-[acp] <=> 3-Oxostearoyl-[acp]. Hexadecanoyl-[acp] + Malonyl-[acyl-carrier protein] <=> 3-Oxostearoyl-[acp] + Acyl-carrier protein + CO2 (R07762, EC 2.3.1.179). Catalysed by 3-oxoacyl-[acyl-carrier-protein] synthase II: BWZ22_06360.
  3-Oxostearoyl-[acp] <=> (3R)-3-Hydroxyoctadecanoyl-[acyl-carrier protein]. 3-Oxostearoyl-[acp] + NADPH + H+ <=> (3R)-3-Hydroxyoctadecanoyl-[acyl-carrier protein] + NADP+ (R07763, EC 1.1.1.100). Catalysed by 3-oxoacyl-[acyl-carrier protein] reductase: BWZ22_12855, BWZ22_14575.
  (2E)-Octadecenoyl-[acp] <=> Octadecanoyl-[acyl-carrier protein]. (2E)-Octadecenoyl-[acp] + NADH + H+ <=> Octadecanoyl-[acyl-carrier protein] + NAD+ (R07765, EC 1.3.1.9). Catalysed by enoyl-[acyl-carrier protein] reductase I: BWZ22_00025; enoyl-[acyl-carrier protein] reductase II: BWZ22_00225.
